Valine, leucine and isoleucine biosynthesis in Selenomonas sp. oral taxon 137
Subsystem of 712531.0 (lanl/friendlyNets), a genome-scale metabolic model of Selenomonas sp. oral taxon 137. It holds 10 reactions and 10 genes.
The model file names no subsystems; reactions are grouped by the subsystem or pathway that their identifiers have in BiGG, VMH, KEGG or MetaCyc, so a group may be only a fragment of its pathway.

1. acetyl-CoA:3-methyl-2-oxobutanoate C-acetyltransferase (thioester-hydrolysing, carboxymethyl-forming), EC 2.3.3.13, 4.1.3.12
   H2O + Acetyl-CoA + 3-Methyl-2-oxobutanoate => 2-Isopropylmalate + CoA + H+  (cytosol)
   Genes: EFR40721.1

2. 2-Isopropylmalate hydro-lyase, EC 4.2.1.33
   2-Isopropylmalate <=> H2O + 2-Isopropylmaleate  (cytosol)
   Genes: (EFR39833.1 and EFR39887.1) or EFR39833.1 or EFR39887.1

3. 3-Isopropylmalate hydro-lyase, EC 4.2.1.33
   3-Isopropylmalate <=> 2-Isopropylmaleate + H2O  (cytosol)
   Genes: (EFR39833.1 and EFR39887.1) or EFR39833.1 or EFR39887.1

4. (R)-2,3-Dihydroxy-3-methylpentanoate:NADP+ oxidoreductase (isomerizing), EC 1.1.1.86
   2,3-Dihydroxy-3-methylvalerate + NADP <=> (R)-3-Hydroxy-3-methyl-2-oxopentanoate + NADPH + H+  (cytosol)
   Genes: EFR39987.1

5. 3-Isopropylmalate:NAD+ oxidoreductase, EC 1.1.1.85
   NAD + 3-Isopropylmalate <=> 2-isopropyl-3-oxosuccinate + NADH + H+  (cytosol)
   Genes: EFR39979.1

6. 2-Oxo-4-methyl-3-carboxypentanoate decarboxylation
   H+ + 2-isopropyl-3-oxosuccinate => CO2 + 4MOP  (cytosol)

7. (R)-2,3-Dihydroxy-3-methylpentanoate hydro-lyase, EC 4.2.1.9
   2,3-Dihydroxy-3-methylvalerate => H2O + 3MOP  (cytosol)
   Genes: EFR41160.1

8. (2R,3S)-3-methylmalate:NAD+ oxidoreductase, EC 1.1.1.85
   NADH + CO2 + 2-Oxobutyrate <=> D-erythro-3-Methylmalate + NAD  (cytosol)
   Genes: EFR39979.1

9. (R)-2,3-Dihydroxy-3-methylbutanoate:NADP+ oxidoreductase (isomerizing), EC 1.1.1.86
   NADP + 2,3-Dihydroxy-isovalerate <=> 2-Oxo-3-hydroxyisovalerate + NADPH + H+  (cytosol)
   Genes: EFR39987.1

10. pyruvate:2-oxobutanoate acetaldehydetransferase (decarboxylating), EC 2.2.1.6
   Pyruvate + H+ + 2-Oxobutyrate => 2-Aceto-2-hydroxybutanoate + CO2  (cytosol)
   Genes: EFR40145.1 or EFR39933.1 or EFR40028.1 or EFR41745.1